One subsystem of 1776.13 (emmamglass/ProbioticsAndWomensHealth), a genome-scale metabolic model of Mycolicibacterium flavescens: 9 reactions and 9 genes.
The model file names no subsystems; reactions are grouped by the subsystem or pathway that their identifiers have in BiGG, VMH, KEGG or MetaCyc, so a group may be only a fragment of its pathway.
The model names genes by KEGG entries, such as rmg:Rhom172_0675. These are probably homologs, not this organism's own genes.

- (25R)-3alpha,7alpha-Dihydroxy-5beta-cholestanoyl-CoA <-> (25S)-3alpha,7alpha-Dihydroxy-5beta-cholestanoyl-CoA in the cytosol. 3alpha,7alpha-dihydroxy-5beta-cholestanoyl-CoA 25-epimerase (EC 5.1.99.4), encoded by rmg:Rhom172_0675 or mdu:MDUV_30360 or mhas:MHAS_03151 or psuu:Psuf_000870 or mhc:MARHY1263 or rop:ROP_24600 or mphl:MPHLCCUG_04136.
- (25R)-3alpha,7alpha,12alpha-Trihydroxy-5beta-cholestan-26-oyl-CoA <-> (25S)-3alpha,7alpha,12alpha-Trihydroxy-5beta-cholestan-26-oyl-CoA in the cytosol. 3alpha,7alpha,12alpha-trihydroxy-5beta-cholestan-26-oyl-CoA25-epimerase (EC 5.1.99.4), encoded by rmg:Rhom172_0675 or mdu:MDUV_30360 or mhas:MHAS_03151 or psuu:Psuf_000870 or mhc:MARHY1263 or rop:ROP_24600 or mphl:MPHLCCUG_04136.
- 3alpha,7alpha-Dihydroxy-5beta-cholest-24-enoyl-CoA + H2O <-> 3alpha,7alpha,24-Trihydroxy-5beta-cholestanoyl-CoA in the cytosol. 3Alpha,7Alpha,24-Trihydroxy-5Beta-Cholestanoyl-Coa Hydro-Lyase [3Alpha,7Alpha-Dihydroxy-5Beta-Cholest-24-Enoyl-Coa-Forming] (EC 4.2.1.107), encoded by pcay:FRD00_09620.
- (24R,25R)-3alpha,7alpha,12alpha,24-Tetrahydroxy-5beta-cholestan-26- oyl-CoA <-> 3alpha,7alpha,12alpha-Trihydroxy-5beta-cholest-24-enoyl-CoA + H2O in the cytosol. (24R,25R)-3alpha,7alpha,12alpha,24-tetrahydroxy-5beta-cholestanoyl-CoA hydro-lyase (EC 4.2.1.107), encoded by pcay:FRD00_09620.
- NAD + (24R,25R)-3alpha,7alpha,12alpha,24-Tetrahydroxy-5beta-cholestan-26- oyl-CoA <-> 3alpha,7alpha,12alpha-Trihydroxy-5beta-24-oxocholestanoyl-CoA + NADH + H+ in the cytosol. 3alpha,7alpha,12alpha,24-tetrahydroxy-5beta-cholestanoyl-CoA:NAD+ oxidoreductase (EC 1.1.1.35), encoded by pcay:FRD00_09620.
- Glycochenodeoxycholate + H2O <-> Chenodiol + Glycine in the cytosol. Glycochenodeoxycholate amidohydrolase (EC 3.5.1.24), encoded by mmed:Mame_02196.
- Glycocholate + H2O <-> Cholate + Glycine in the cytosol. Glycocholate amidohydrolase (EC 3.5.1.24), encoded by mmed:Mame_02196.
- Taurocholate + H2O <-> Taurine + Cholate in the cytosol. Taurocholate amidohydrolase (EC 3.5.1.24), encoded by mmed:Mame_02196.
- Taurochenodeoxycholate + H2O <-> Taurine + Chenodiol in the cytosol. chenodeoxycholoyltaurine amidohydrolase (EC 3.5.1.24, 3.5.1.74), encoded by mmed:Mame_02196.

Genes: rmg:Rhom172_0675, mdu:MDUV_30360, mhas:MHAS_03151, psuu:Psuf_000870, mhc:MARHY1263, rop:ROP_24600, mphl:MPHLCCUG_04136, pcay:FRD00_09620, mmed:Mame_02196

Subsystem: Primary bile acid biosynthesis